One subsystem of SRR9275282.asm1 (Gibbons-Lab/2021_microbiome_course_data), a genome-scale metabolic model of an organism or community that the file does not name: 5 reactions and 3 genes.
The model file names no subsystems; reactions are grouped by the subsystem or pathway that their identifiers have in BiGG, VMH, KEGG or MetaCyc, so a group may be only a fragment of its pathway.

- H2O + Xylan (4 backbone units, 1 glcur side chain) <=> D-Glucuronate + Xylotetraose in the cytosol. Alpha-glucuronidase, de-branching xylan, encoded by k141_270_86.
- 3 H2O + Xylotetraose <=> 4 D-Xylose in the cytosol. Exo-xylosidase, encoded by k141_93_17.
- 2 H2O + Xylotriose <=> 3 D-Xylose in the cytosol. Exo-xylosidase, encoded by k141_93_17.
- H2O + Xylobiose <=> 2 D-Xylose in the cytosol. Exo-xylosidase, encoded by k141_93_17.
- H2O + Xylan (8 backbone units, 2 glcur side chain) => 2 Xylan (4 backbone units, 1 glcur side chain) in the extracellular space. Xylanase (endo-acting) (extracellular), encoded by k141_218_9.

Genes: k141_270_86, k141_93_17, k141_218_9

Subsystem: Xylan Metabolism